One subsystem of 1496.2543.PATRIC.KEGGprot.bhi (csbl/cdifficile_diet_interactions), a genome-scale metabolic model of an organism or community that the file does not name: 8 reactions and 9 genes.
The model file names no subsystems; reactions are grouped by the subsystem or pathway that their identifiers have in BiGG, VMH, KEGG or MetaCyc, so a group may be only a fragment of its pathway.
Gene identifiers with a prefix, such as cdc:CD196_2774, appear to be sequence matches in KEGG and can belong to other species.

1. Undecaprenyl-diphosphate phosphohydrolase, EC 3.6.1.27
   Bactoprenyl diphosphate + H2O → Phosphate + Undecaprenylphosphate + 2 H+  (cytosol)
   Genes: cdc:CD196_2774 or cdc:CD196_1195

2. Udpmurac(Oyl-L-Ala-D-Gamma-Glu-L-Lys-D-Ala-D-Ala):Undecaprenyl-Phosphate Phospho-N-Acetylmuramoyl-Pentapeptide-Transferase, EC 2.7.8.13
   UDPMurAc(oyl-L-Ala-D-gamma-Glu-L-Lys-D-Ala-D-Ala) + Undecaprenylphosphate ⇌ MurAc(oyl-L-Ala-D-gamma-Glu-L-Lys-D-Ala-D-Ala)-diphospho- undecaprenol + UMP  (cytosol)
   Genes: pdc:CDIF630_02908

3. Udp-N-Acetylmuramoyl-L-Alanyl-Gamma-D-Glutamyl-Meso-2,6-Diaminopimeloyl-D-Alanyl-D-Alanine:Undecaprenyl-Phosphate Phospho-N-Acetylmuramoyl-Pentapeptide-Transferase, EC 2.7.8.13
   Undecaprenylphosphate + UDP-N-acetylmuramoyl-L-alanyl-D-glutamyl-6-carboxy-L-lysyl-D-alanyl- D-alanine ⇌ Undecaprenyl-diphospho-N-acetylmuramoyl-L-alanyl-D-glutamyl-meso-2-6-diaminopimeloyl-D-alanyl-D-alanine + UMP  (cytosol)
   Genes: pdc:CDIF630_02908

4. Udp-N-Acetyl-D-Glucosamine:Undecaprenyl-Diphospho-N-Acetylmuramoyl-L-Alanyl-Gamma-D-Glutamyl-Meso-2,6-Diaminopimeloyl-D-Alanyl-D-Alanine 4-Beta-N-Acetylglucosaminlytransferase, EC 2.4.1.227
   Undecaprenyl-diphospho-N-acetylmuramoyl-L-alanyl-D-glutamyl-meso-2-6-diaminopimeloyl-D-alanyl-D-alanine + UDP-N-acetylglucosamine ⇌ Undecaprenyl-diphospho-N-acetylmuramoyl--N-acetylglucosamine-L-ala-D-glu-meso-2-6-diaminopimeloyl-D-ala-D-ala + UDP  (cytosol)
   Genes: lxy:O159_16300 or pdc:CDIF630_02905

5. Udp-N-Acetyl-D-Glucosamine:N-Acetyl-Alpha-D-Muramyl(Oyl-L-Ala-Gamma-D-Glu-L-Lys-D-Ala-D-Ala)-Diphosphoundecaprenol 4-Beta-N-Acetylglucosaminlytransferase, EC 2.4.1.227
   UDP-N-acetylglucosamine + MurAc(oyl-L-Ala-D-gamma-Glu-L-Lys-D-Ala-D-Ala)-diphospho- undecaprenol ⇌ Undecaprenyl-diphospho-N-acetylmuramoyl-(N-acetylglucosamine)-L-alanyl-gamma-D-glutamyl-L-lysyl-D-alanyl-D-alanine + UDP  (cytosol)
   Genes: lxy:O159_16300 or pdc:CDIF630_02905

6. Udp-N-Acetylmuramoyl-L-Alanyl-D-Glutamyl-L-Lysine:Alanyl-D-Alanine Ligase (Adp-Forming), EC 6.3.2.10
   UDP-N-acetylmuramoyl-L-alanyl-D-glutamyl-L-lysine + ATP + Ala-Ala ⇌ UDP-N-acetylmuramoyl-L-alanyl-D-glutamyl-L-lysyl-D-alanyl-D-alanine + ADP + Phosphate + H+  (cytosol)
   Genes: cdc:CD196_2496 or thu:AC731_011185 or dsf:UWK_01734 or halk:CUU95_12670

7. UDP-N-acetylmuramoyl-L-alanyl-D-glutamate:L-lysine ligase, EC 6.3.2.7
   ATP + L-Lysine + UDP-N-acetylmuramoyl-L-alanyl-D-glutamate → UDP-N-acetylmuramoyl-L-alanyl-gamma-D-glutamyl-L-lysine + ADP + Phosphate + H+  (cytosol)

8. UDP-N-acetylmuramoyl-L-alanyl-D-glutamyl-L-lysine:alanyl-D-alanine, EC 6.3.2.10
   UDP-N-acetylmuramoyl-L-alanyl-gamma-D-glutamyl-L-lysine + ATP + Ala-Ala → UDPMurAc(oyl-L-Ala-D-gamma-Glu-L-Lys-D-Ala-D-Ala) + ADP + Phosphate + H+  (cytosol)

Genes: cdc:CD196_2774, cdc:CD196_1195, cdc:CD196_2496, thu:AC731_011185, dsf:UWK_01734, halk:CUU95_12670, pdc:CDIF630_02908, lxy:O159_16300, pdc:CDIF630_02905

Subsystem: Peptidoglycan biosynthesis